One subsystem of 451.12 (emmamglass/PATHGENN), a genome-scale metabolic model of Legionella micdadei: 3 reactions and 5 genes.
The model file names no subsystems; reactions are grouped by the subsystem or pathway that their identifiers have in BiGG, VMH, KEGG or MetaCyc, so a group may be only a fragment of its pathway.
The model names genes by KEGG entries, such as tmc:LMI_1910. These are probably homologs, not this organism's own genes.

1. Acyl-Coa Oxidase, EC 1.3.3.6
   Myristoyl-CoA + O2 -> (2E)-Tetradecenoyl-CoA + H2O2  (cytosol)
   Genes: tmc:LMI_1910 or tmc:LMI_2874 or tmc:LMI_1513

2. Acyl-Coa Oxidase, EC 1.3.3.6
   Palmitoyl-CoA + O2 -> (2E)-Hexadecenoyl-CoA + H2O2  (cytosol)
   Genes: tmc:LMI_1910 or tmc:LMI_2874 or tmc:LMI_1513

3. Acyl-Coa Oxidase, EC 1.3.3.6
   Hexanoyl-CoA + O2 -> (2E)-Hexenoyl-CoA + H2O2  (cytosol)
   Genes: tmc:LMI_1910 or fnu:FN1424 or tmc:LMI_2874 or tmc:LMI_1513 or lpp:lpp0931

Subsystem: fatty acid beta-oxidation II (peroxisome)